AGORA2 Enterococcus faecalis DAPTO 516: Pyruvate metabolism
Organism: Enterococcus faecalis DAPTO 516
27 reactions and 51 genes.

- (3S)-citramalyl-CoA(5-) ⇌ H2O + itaconyl-CoA(5-) in the cytosol. L-Citramalyl-CoA hydro-lyase, encoded by WP_002331205.1.
- Aminoacetaldehyde + H2O + NAD+ ⇌ Glycine + 2 H+ + NADH in the cytosol. aldehyde dehydrogenase (aminoacetaldehyde, nad[c]) (EC 1.2.1.3), encoded by WP_002361555.1 or WP_002357511.1.
- Acetate + ATP ⇌ Acetyl phosphate + ADP in the cytosol. acetate kinase (EC 2.7.2.1), encoded by HMPREF9493_RS11900 or WP_002357064.1.
- Acetyl-CoA + phosphate ⇌ Acetyl phosphate + CoA in the cytosol. phosphotransacetylase (EC 2.3.1.8), encoded by HMPREF9493_RS15200 or WP_002355836.1.
- (R)-Acetoin ⇌ (S)-Acetoin in the cytosol. (R)-Acetoin racemase, encoded by HMPREF9493_RS13745 or HMPREF9493_RS13685 or WP_002368853.1 or HMPREF9493_RS09415 or HMPREF9493_RS12955 or WP_002368867.1 or WP_002354925.1.
- D-Glyceraldehyde + H+ + NADH ⇌ Glycerol + NAD+ in the cytosol. alcohol dehydrogenase (glycerol) (EC 1.1.1.1), encoded by WP_002360997.1 or HMPREF9493_RS09980 or HMPREF9493_RS10875 or WP_002369360.1 or HMPREF9493_RS14950.
- butanol + NAD+ ⇌ Butanal + H+ + NADH in the cytosol. alcohol dehydrogenase (butanol) (EC 1.1.1.-), encoded by unknown gene and HMPREF9493_RS04850.
- glycerone + Phosphoenolpyruvate → Dihydroxyacetone phosphate + Pyruvate in the cytosol. Dihydroxyacetone phosphotransferase (EC 2.7.1.121), encoded by HMPREF9493_RS08605 or HMPREF9493_RS08605 or HMPREF9493_RS08615 or HMPREF9493_RS08610.
- Dihydroxyacetone phosphate → methylglyoxal + phosphate in the cytosol. Methylglyoxal Synthase (EC 4.2.3.3), encoded by WP_002355823.1 or HMPREF9493_RS15150.
- Reduced glutathione + methylglyoxal → (R)-S-lactoylglutathionate(1-) in the cytosol. Lactoylglutathione Lyase (EC 4.4.1.5), encoded by WP_002369612.1 or HMPREF9493_RS04645.
- H2O + (R)-S-lactoylglutathionate(1-) → Reduced glutathione + H+ + D-lactate in the cytosol. Hydroxyacylglutathione Hydrolase (EC 3.1.2.6), encoded by HMPREF9493_RS06140.
- 2 Ferricytochrome c + D-lactate → 2 Ferrocytochrome C + 2 H+ + Pyruvate in the cytosol. D-Lactate dehydrogenase irreversible (EC 1.1.2.4, 1.1.2.5), encoded by HMPREF9493_RS07460.
- CO2 + Pyruvate ⇌ enol-Oxaloacetate + H+ in the cytosol. 2-Hydroxyethylenedicarboxylate carboxy-lyase (pyruvate-forming), encoded by WP_002368266.1.
- 2-Oxobutanoate + H+ + Pyruvate → (S)-2-Aceto-2-hydroxybutanoate + CO2 in the cytosol. 2-aceto-2-hydroxybutanoate synthase (EC 2.2.1.6), encoded by WP_002357923.1.
- D-lactate + NAD+ ⇌ H+ + NADH + Pyruvate in the cytosol. D-Lactate Dehydrogenase (EC 1.1.1.28), encoded by HMPREF9493_RS07460 or HMPREF9493_RS07460.
- CoA + Pyruvate → Acetyl-CoA + Formate in the cytosol. pyruvate formate lyase (EC 2.3.1.54), encoded by HMPREF9493_RS09880 or HMPREF9493_RS09875.
- Acetaldehyde + CoA + NAD+ ⇌ Acetyl-CoA + H+ + NADH in the cytosol. acetaldehyde dehydrogenase (acetylating) (EC 1.2.1.10), encoded by HMPREF9493_RS14950 or HMPREF9493_RS09935.
- Acetyl-CoA + Carboxybiotin-carboxyl-carrier protein → Holocarboxylase (biotin covalent bound to Lys residue of apoC) + Malonyl-CoA in the cytosol. Acetyl-CoA:carbon-dioxide ligase (ADP-forming) (EC 6.4.1.2), encoded by HMPREF9493_RS11180 and HMPREF9493_RS11185.
- Acetyl-CoA + CO2 + Reduced ferredoxin ⇌ CoA + Oxidized ferredoxin + H+ + Pyruvate in the cytosol. Pyruvate-flavodoxin oxidoreductase (EC 1.2.7.-) (EC 1.2.7.1), encoded by HMPREF9493_RS14180 or HMPREF9493_RS12185.
- D-lactate + Ubiquinone-8 → Pyruvate + Ubiquinol-8 in the cytosol. D-lactate dehydrogenase (EC 1.1.2.4), encoded by HMPREF9493_RS07460.
- H2O + (S)-lactaldehyde + NAD+ → 2 H+ + L-lactate + NADH in the cytosol. Lactaldehyde Dehydrogenase (EC 1.2.1.22), encoded by HMPREF9493_RS05135.
- L-lactate → Acetaldehyde + Formate in the cytosol. S lactate acetaldehyde lyase formate forming, encoded by HMPREF9493_RS04775.
- 2 Ferricytochrome c + L-lactate → 2 Ferrocytochrome C + 2 H+ + Pyruvate in the cytosol. L-Lactate dehydrogenase, irreversible, encoded by HMPREF9493_RS05140 or WP_002358635.1 or WP_002356251.1 or HMPREF9493_RS05360.
- L-lactate + Ubiquinone-8 → Pyruvate + Ubiquinol-8 in the cytosol. L-Lactate dehydrogenase (ubiquinone) (EC 1.1.2.3), encoded by WP_002358635.1 or HMPREF9493_RS05140 or HMPREF9493_RS05360 or WP_002356251.1.
- L-lactate + Menaquinone 8 → Menaquinol 8 + Pyruvate in the cytosol. L-Lactate dehydrogenase (menaquinone) (EC 1.1.2.3), encoded by WP_002358635.1 or HMPREF9493_RS05140 or HMPREF9493_RS05360 or WP_002356251.1.
- L-malate + NADP+ → CO2 + NADPH + Pyruvate in the cytosol. Malic Enzyme (NADP) (EC 1.1.1.40), encoded by HMPREF9493_RS07845.
- Acetate + Diphosphate → Acetyl phosphate + phosphate in the cytosol. Pyrophosphate:acetate phosphotransferase, encoded by HMPREF9493_RS14100 or HMPREF9493_RS07080 or HMPREF9493_RS05850 or WP_002368908.1 or HMPREF9493_RS17005 or WP_002368031.1.

Genes: WP_002368266.1, WP_002331205.1, WP_002361555.1, WP_002357511.1, HMPREF9493_RS14950, HMPREF9493_RS09935, HMPREF9493_RS11180, HMPREF9493_RS11185, WP_002357923.1, HMPREF9493_RS11900, WP_002357064.1, HMPREF9493_RS13745, HMPREF9493_RS13685, WP_002368853.1, HMPREF9493_RS09415, HMPREF9493_RS12955, WP_002368867.1, WP_002354925.1, WP_002360997.1, HMPREF9493_RS09980, HMPREF9493_RS10875, WP_002369360.1, HMPREF9493_RS04850, HMPREF9493_RS08605, HMPREF9493_RS08615, HMPREF9493_RS08610, HMPREF9493_RS07460, HMPREF9493_RS06140, HMPREF9493_RS04775, HMPREF9493_RS05135, WP_002369612.1, HMPREF9493_RS04645, HMPREF9493_RS05140, WP_002358635.1, WP_002356251.1, HMPREF9493_RS05360, HMPREF9493_RS07845, WP_002355823.1, HMPREF9493_RS15150, HMPREF9493_RS09880, HMPREF9493_RS09875, HMPREF9493_RS14180, HMPREF9493_RS12185, HMPREF9493_RS14100, HMPREF9493_RS07080, HMPREF9493_RS05850, WP_002368908.1, HMPREF9493_RS17005, WP_002368031.1, HMPREF9493_RS15200, WP_002355836.1